Pathway: Biosynthesis of secondary metabolites - Alterisphingorhabdus coralli (part 1 of 2)
KEGG pathway acoa01110
Organism: Alterisphingorhabdus coralli (Prokaryotes > Bacteria > Alphaproteobacteria > Alterisphingorhabdus)
Genes are placed on KEGG's reference pathway by orthology. The organism may not use every step.
Only part of this genome's gene assignments is listed here.
Class: Pathway map

Histidine biosynthesis, PRPP => histidine (module M00026, complete in this genome):
1) 5-Phospho-alpha-D-ribose 1-diphosphate <=> 1-(5-Phospho-D-ribosyl)-ATP. 1-(5-Phospho-D-ribosyl)-ATP + Diphosphate <=> ATP + 5-Phospho-alpha-D-ribose 1-diphosphate (R01071, EC 2.4.2.17). Catalysed by ATP phosphoribosyltransferase: hisG (RB602_03975).
2) 1-(5-Phospho-D-ribosyl)-ATP <=> Phosphoribosyl-AMP. Reaction R04035.
3) Phosphoribosyl-AMP <=> 5-(5-Phospho-D-ribosylaminoformimino)-1-(5-phosphoribosyl)-imidazole-4-carboxamide. Phosphoribosyl-AMP + H2O <=> 5-(5-Phospho-D-ribosylaminoformimino)-1-(5-phosphoribosyl)-imidazole-4-carboxamide (R04037, EC 3.5.4.19). Catalysed by phosphoribosyl-AMP cyclohydrolase: hisI (RB602_08035).
4) 5-(5-Phospho-D-ribosylaminoformimino)-1-(5-phosphoribosyl)-imidazole-4-carboxamide <=> N-(5'-Phospho-D-1'-ribulosylformimino)-5-amino-1-(5''-phospho-D-ribosyl)-4-imidazolecarboxamide (R04640, EC 5.3.1.16). Catalysed by phosphoribosylformimino-5-aminoimidazole carboxamide ribotide isomerase: hisA (RB602_11355).
5) N-(5'-Phospho-D-1'-ribulosylformimino)-5-amino-1-(5''-phospho-D-ribosyl)-4-imidazolecarboxamide <=> D-erythro-1-(Imidazol-4-yl)glycerol 3-phosphate. N-(5'-Phospho-D-1'-ribulosylformimino)-5-amino-1-(5''-phospho-D-ribosyl)-4-imidazolecarboxamide + L-Glutamine <=> D-erythro-1-(Imidazol-4-yl)glycerol 3-phosphate + 1-(5'-Phosphoribosyl)-5-amino-4-imidazolecarboxamide + L-Glutamate (R04558, EC 4.3.2.10). Catalysed by imidazole glycerol-phosphate synthase subunit HisF: hisF (RB602_11350); imidazole glycerol-phosphate synthase subunit HisH: hisH (RB602_11360).
6) D-erythro-1-(Imidazol-4-yl)glycerol 3-phosphate <=> 3-(Imidazol-4-yl)-2-oxopropyl phosphate. D-erythro-1-(Imidazol-4-yl)glycerol 3-phosphate <=> 3-(Imidazol-4-yl)-2-oxopropyl phosphate + H2O (R03457, EC 4.2.1.19). Catalysed by imidazoleglycerol-phosphate dehydratase: hisB (RB602_11365).
7) 3-(Imidazol-4-yl)-2-oxopropyl phosphate <=> L-Histidinol phosphate. L-Histidinol phosphate + 2-Oxoglutarate <=> 3-(Imidazol-4-yl)-2-oxopropyl phosphate + L-Glutamate (R03243, EC 2.6.1.9). Catalysed by histidinol-phosphate aminotransferase: hisC (RB602_01570).
8) L-Histidinol phosphate <=> L-Histidinol. L-Histidinol phosphate + H2O <=> L-Histidinol + Orthophosphate (R03013, EC 3.1.3.15). Catalysed by histidinol-phosphatase: hisN (RB602_01475).
9) L-Histidinol <=> L-Histidinal. L-Histidinol + NAD+ <=> L-Histidinal + NADH + H+ (R03012, EC 1.1.1.23). Catalysed by histidinol dehydrogenase: hisD (RB602_03980).
10) L-Histidinal <=> L-Histidine. L-Histidinal + H2O + NAD+ <=> L-Histidine + NADH + H+ (R01163, EC 1.1.1.23). Catalysed by histidinol dehydrogenase: hisD.

Valine/isoleucine biosynthesis, pyruvate => valine / 2-oxobutanoate => isoleucine (module M00019, complete in this genome):
1) Pyruvate <=> (S)-2-Acetolactate. (S)-2-Acetolactate + CO2 <=> 2 Pyruvate (R00226, EC 2.2.1.6). Catalysed by acetolactate synthase I/II/III large subunit: RB602_10630, RB602_12860; acetolactate synthase I/III small subunit: ilvN (RB602_10635).
2) (S)-2-Acetolactate <=> 3-Hydroxy-3-methyl-2-oxobutanoic acid (R05071, EC 1.1.1.86). Catalysed by ketol-acid reductoisomerase: ilvC (RB602_10645).
3) 3-Hydroxy-3-methyl-2-oxobutanoic acid <=> (R)-2,3-Dihydroxy-3-methylbutanoate. (R)-2,3-Dihydroxy-3-methylbutanoate + NADP+ <=> 3-Hydroxy-3-methyl-2-oxobutanoic acid + NADPH + H+ (R04440, EC 1.1.1.86). Catalysed by ketol-acid reductoisomerase: ilvC.
* Alternative to steps 2-3: (S)-2-Acetolactate => (R)-2,3-Dihydroxy-3-methylbutanoate. (R)-2,3-Dihydroxy-3-methylbutanoate + NADP+ <=> (S)-2-Acetolactate + NADPH + H+ (R04439, EC 1.1.1.86). Catalysed by ketol-acid reductoisomerase: ilvC.
4) (R)-2,3-Dihydroxy-3-methylbutanoate <=> 3-Methyl-2-oxobutanoic acid. (R)-2,3-Dihydroxy-3-methylbutanoate <=> 3-Methyl-2-oxobutanoic acid + H2O (R04441, EC 4.2.1.9). Catalysed by dihydroxy-acid dehydratase: ilvD (RB602_08835).
5) 3-Methyl-2-oxobutanoic acid <=> L-Valine. Reaction R01214.
6) New starting compound: 2-Oxobutanoate <=> (S)-2-Aceto-2-hydroxybutanoate. Pyruvate + 2-Oxobutanoate <=> (S)-2-Aceto-2-hydroxybutanoate + CO2 (R08648, EC 2.2.1.6). Catalysed by acetolactate synthase I/II/III large subunit: RB602_10630, RB602_12860; acetolactate synthase I/III small subunit: ilvN.
7) (S)-2-Aceto-2-hydroxybutanoate <=> (R)-3-Hydroxy-3-methyl-2-oxopentanoate (R05069, EC 1.1.1.86). Catalysed by ketol-acid reductoisomerase: ilvC.
8) (R)-3-Hydroxy-3-methyl-2-oxopentanoate <=> (R)-2,3-Dihydroxy-3-methylpentanoate. (R)-2,3-Dihydroxy-3-methylpentanoate + NADP+ <=> (R)-3-Hydroxy-3-methyl-2-oxopentanoate + NADPH + H+ (R05068, EC 1.1.1.86). Catalysed by ketol-acid reductoisomerase: ilvC.
9) (R)-2,3-Dihydroxy-3-methylpentanoate <=> (S)-3-Methyl-2-oxopentanoic acid. (R)-2,3-Dihydroxy-3-methylpentanoate <=> (S)-3-Methyl-2-oxopentanoic acid + H2O (R05070, EC 4.2.1.9). Catalysed by dihydroxy-acid dehydratase: ilvD.
10) (S)-3-Methyl-2-oxopentanoic acid <=> L-Isoleucine. Reaction R02199.

Shikimate pathway, phosphoenolpyruvate + erythrose-4P => chorismate (module M00022, complete in this genome):
1) Phosphoenolpyruvate + D-Erythrose 4-phosphate <=> 2-Dehydro-3-deoxy-D-arabino-heptonate 7-phosphate. Phosphoenolpyruvate + D-Erythrose 4-phosphate + H2O <=> 2-Dehydro-3-deoxy-D-arabino-heptonate 7-phosphate + Orthophosphate (R01826, EC 2.5.1.54). Catalysed by 3-deoxy-7-phosphoheptulonate synthase: RB602_05095.
2) 2-Dehydro-3-deoxy-D-arabino-heptonate 7-phosphate <=> 3-Dehydroquinate. 2-Dehydro-3-deoxy-D-arabino-heptonate 7-phosphate <=> 3-Dehydroquinate + Orthophosphate (R03083, EC 4.2.3.4). Catalysed by 3-dehydroquinate synthase: aroB (RB602_09760).
3) 3-Dehydroquinate <=> 3-Dehydroshikimate. 3-Dehydroquinate <=> 3-Dehydroshikimate + H2O (R03084, EC 4.2.1.10). Catalysed by 3-dehydroquinate dehydratase II: aroQ (RB602_12020).
4) 3-Dehydroshikimate <=> Shikimate. Shikimate + NADP+ <=> 3-Dehydroshikimate + NADPH + H+ (R02413, EC 1.1.1.25). Catalysed by shikimate dehydrogenase: aroE (RB602_01715).
5) Shikimate <=> Shikimate 3-phosphate. ATP + Shikimate <=> ADP + Shikimate 3-phosphate (R02412, EC 2.7.1.71). Catalysed by shikimate kinase: RB602_09755.
6) Shikimate 3-phosphate <=> 5-O-(1-Carboxyvinyl)-3-phosphoshikimate. Phosphoenolpyruvate + Shikimate 3-phosphate <=> Orthophosphate + 5-O-(1-Carboxyvinyl)-3-phosphoshikimate (R03460, EC 2.5.1.19). Catalysed by 3-phosphoshikimate 1-carboxyvinyltransferase: aroA (RB602_14145).
7) 5-O-(1-Carboxyvinyl)-3-phosphoshikimate <=> Chorismate. 5-O-(1-Carboxyvinyl)-3-phosphoshikimate <=> Chorismate + Orthophosphate (R01714, EC 4.2.3.5). Catalysed by chorismate synthase: aroC (RB602_14480).

Tryptophan biosynthesis, chorismate => tryptophan (module M00023, complete in this genome):
1) Chorismate <=> Anthranilate. Chorismate + Ammonia <=> Anthranilate + Pyruvate + H2O (R00985, EC 4.1.3.27). Catalysed by anthranilate synthase component I: trpE (RB602_08730). Alternatively: Chorismate + L-Glutamine <=> Anthranilate + Pyruvate + L-Glutamate (R00986, EC 4.1.3.27). Catalysed by anthranilate synthase component I: trpE.
2) Anthranilate <=> N-(5-Phospho-D-ribosyl)anthranilate. Reaction R01073.
3) N-(5-Phospho-D-ribosyl)anthranilate <=> 1-(2-Carboxyphenylamino)-1-deoxy-D-ribulose 5-phosphate. Reaction R03509.
4) 1-(2-Carboxyphenylamino)-1-deoxy-D-ribulose 5-phosphate <=> Indoleglycerol phosphate. 1-(2-Carboxyphenylamino)-1-deoxy-D-ribulose 5-phosphate <=> Indoleglycerol phosphate + CO2 + H2O (R03508, EC 4.1.1.48). Catalysed by indole-3-glycerol phosphate synthase: trpC (RB602_08715).
5) Indoleglycerol phosphate <=> L-Tryptophan. L-Serine + Indoleglycerol phosphate <=> L-Tryptophan + D-Glyceraldehyde 3-phosphate + H2O (R02722, EC 4.2.1.20). Catalysed by tryptophan synthase alpha chain: trpA (RB602_08145).

Glyoxylate cycle (module M00012, complete in this genome):
1) Acetyl-CoA + Oxaloacetate <=> Citrate. Reaction R00351.
2) Citrate <=> cis-Aconitate. Citrate <=> cis-Aconitate + H2O (R01325, EC 4.2.1.3). Catalysed by aconitate hydratase A / 2-methylisocitrate dehydratase: acnA (RB602_05650).
3) cis-Aconitate <=> Isocitrate. Isocitrate <=> cis-Aconitate + H2O (R01900, EC 4.2.1.3). Catalysed by aconitate hydratase A / 2-methylisocitrate dehydratase: acnA.
4) Isocitrate <=> Glyoxylate. Isocitrate <=> Succinate + Glyoxylate (R00479, EC 4.1.3.1). Catalysed by isocitrate/methylisocitrate lyase: aceA (RB602_07305).
5) Acetyl-CoA + Glyoxylate => (S)-Malate. Reaction R00472 or R00473 then R10612.
6) (S)-Malate <=> Oxaloacetate. (S)-Malate + NAD+ <=> Oxaloacetate + NADH + H+ (R00342, EC 1.1.1.37). Catalysed by malate dehydrogenase: mdh (RB602_05975).

Leucine biosynthesis, 2-oxoisovalerate => 2-oxoisocaproate (module M00432, complete in this genome):
1) 3-Methyl-2-oxobutanoic acid + Acetyl-CoA <=> alpha-Isopropylmalate. alpha-Isopropylmalate + CoA <=> Acetyl-CoA + 3-Methyl-2-oxobutanoic acid + H2O (R01213, EC 2.3.3.13). Catalysed by 2-isopropylmalate synthase: leuA (RB602_10660).
2) alpha-Isopropylmalate <=> (2R,3S)-3-Isopropylmalate. alpha-Isopropylmalate <=> 2-Isopropylmaleate + H2O (R03968, EC 4.2.1.33). Catalysed by 3-isopropylmalate/(R)-2-methylmalate dehydratase small subunit: leuD (RB602_01195), leuD (RB602_12395). Then: (2R,3S)-3-Isopropylmalate <=> 2-Isopropylmaleate + H2O (R04001, EC 4.2.1.33). Catalysed by 3-isopropylmalate/(R)-2-methylmalate dehydratase small subunit: leuD.
3) (2R,3S)-3-Isopropylmalate => 4-Methyl-2-oxopentanoate. (2R,3S)-3-Isopropylmalate + NAD+ <=> (2S)-2-Isopropyl-3-oxosuccinate + NADH + H+ (R04426, EC 1.1.1.85). Catalysed by 3-isopropylmalate dehydrogenase: leuB (RB602_08235). Then: 4-Methyl-2-oxopentanoate + CO2 <=> (2S)-2-Isopropyl-3-oxosuccinate (R01652). Non-enzymatic.

dTDP-L-Rha biosynthesis, Glc-1P => dTDP-L-Rha (module M00793, complete in this genome):
1) D-Glucose 1-phosphate <=> dTDP-glucose. dTTP + D-Glucose 1-phosphate <=> Diphosphate + dTDP-glucose (R02328, EC 2.7.7.24). Catalysed by glucose-1-phosphate thymidylyltransferase: rfbA (RB602_13255).
2) dTDP-glucose <=> dTDP-4-oxo-6-deoxy-D-glucose. dTDP-glucose <=> dTDP-4-oxo-6-deoxy-D-glucose + H2O (R06513, EC 4.2.1.46). Catalysed by dTDP-glucose 4,6-dehydratase: rfbB (RB602_13270).
3) dTDP-4-oxo-6-deoxy-D-glucose <=> dTDP-4-dehydro-beta-L-rhamnose (R06514, EC 5.1.3.13). Catalysed by dTDP-4-dehydrorhamnose 3,5-epimerase: rfbC (RB602_13260).
4) dTDP-4-dehydro-beta-L-rhamnose <=> dTDP-L-rhamnose. dTDP-L-rhamnose + NADP+ <=> dTDP-4-dehydro-beta-L-rhamnose + NADPH + H+ (R02777, EC 1.1.1.133). Catalysed by dTDP-4-dehydrorhamnose reductase: rfbD (RB602_13265).

Spirilloxanthin biosynthesis, bacteria, lycopene => spirilloxanthin (module M01039, complete in this genome):
1) Lycopene <=> 1-Hydroxy-1,2-dihydrolycopene. Lycopene + H2O <=> 1-Hydroxy-1,2-dihydrolycopene (R07519, EC 4.2.1.131). Catalysed by carotenoid 1,2-hydratase: RB602_11730.
2) 1-Hydroxy-1,2-dihydrolycopene <=> 3,4-Dehydrorhodopin. 1-Hydroxy-1,2-dihydrolycopene + Acceptor <=> 3,4-Dehydrorhodopin + Reduced acceptor (R07520, EC 1.3.99.27). Catalysed by 1-hydroxycarotenoid 3,4-desaturase: crtI (RB602_11735).
3) 3,4-Dehydrorhodopin <=> Anhydrorhodovibrin. Reaction R07521.
4) Anhydrorhodovibrin <=> Rhodovibrin. Anhydrorhodovibrin + H2O <=> Rhodovibrin (R07522, EC 4.2.1.131). Catalysed by carotenoid 1,2-hydratase: RB602_11730.
5) Rhodovibrin <=> Hydroxyspirilloxanthin (R07523, EC 1.3.99.27). Catalysed by 1-hydroxycarotenoid 3,4-desaturase: crtI.
6) Hydroxyspirilloxanthin <=> Spirilloxanthin. Reaction R07524.

Zeaxanthin biosynthesis, lycopene => beta-carotene => zeaxanthin (module M01045, complete in this genome):
1) Lycopene <=> gamma-Carotene (R05341, EC 5.5.1.19). Catalysed by lycopene beta-cyclase: crtY (RB602_13765).
2) gamma-Carotene <=> beta-Carotene (R03824, EC 5.5.1.19). Catalysed by lycopene beta-cyclase: crtY.
3) beta-Carotene <=> beta-Cryptoxanthin. Reaction R07558.
4) beta-Cryptoxanthin <=> Zeaxanthin. Reaction R07559.

Heme biosynthesis, plants and bacteria, glutamate => heme (module M00121, partly present):
1) L-Glutamate <=> L-Glutamyl-tRNA(Glu). tRNA(Glu) + L-Glutamate + ATP <=> L-Glutamyl-tRNA(Glu) + Diphosphate + AMP (R05578, EC 6.1.1.17). Catalysed by glutamyl-tRNA synthetase: gltX (RB602_01450), gltX (RB602_08700).
2) L-Glutamyl-tRNA(Glu) <=> (S)-4-Amino-5-oxopentanoate. Reaction R04109.
3) (S)-4-Amino-5-oxopentanoate <=> 5-Aminolevulinate. Reaction R02272.
4) 5-Aminolevulinate <=> Porphobilinogen. 2 5-Aminolevulinate <=> Porphobilinogen + 2 H2O (R00036, EC 4.2.1.24). Catalysed by porphobilinogen synthase: hemB (RB602_00605).
5) Porphobilinogen <=> Hydroxymethylbilane. 4 Porphobilinogen + H2O <=> Hydroxymethylbilane + 4 Ammonia (R00084, EC 2.5.1.61). Catalysed by hydroxymethylbilane synthase: hemC (RB602_01015).
6) Hydroxymethylbilane <=> Uroporphyrinogen III. Reaction R03165.
7) Uroporphyrinogen III <=> Coproporphyrinogen III. Uroporphyrinogen III <=> Coproporphyrinogen III + 4 CO2 (R03197, EC 4.1.1.37). Catalysed by uroporphyrinogen decarboxylase: hemE (RB602_01700).
8) Coproporphyrinogen III <=> Protoporphyrinogen IX. Coproporphyrinogen III + Oxygen <=> Protoporphyrinogen IX + 2 CO2 + 2 H2O (R03220, EC 1.3.3.3). Catalysed by coproporphyrinogen III oxidase: hemF (RB602_15055). Alternatively: Coproporphyrinogen III + 2 S-Adenosyl-L-methionine <=> Protoporphyrinogen IX + 2 CO2 + 2 L-Methionine + 2 5'-Deoxyadenosine (R06895, EC 1.3.98.3). Catalysed by oxygen-independent coproporphyrinogen III oxidase: hemN (RB602_01030).
9) Protoporphyrinogen IX => Protoporphyrin. Reaction R03222 or R09489 or R12605.
10) Protoporphyrin <=> Heme. Protoporphyrin + Fe2+ <=> Heme + 2 H+ (R00310, EC 4.98.1.1). Catalysed by protoporphyrin/coproporphyrin ferrochelatase: hemH (RB602_03570).

Lysine biosynthesis, DAP aminotransferase pathway, aspartate => lysine (module M00527, partly present):
1) L-Aspartate <=> 4-Phospho-L-aspartate. Reaction R00480.
2) 4-Phospho-L-aspartate <=> L-Aspartate 4-semialdehyde. Reaction R02291.
3) L-Aspartate 4-semialdehyde <=> (2S,4S)-4-Hydroxy-2,3,4,5-tetrahydrodipicolinate. L-Aspartate 4-semialdehyde + Pyruvate <=> (2S,4S)-4-Hydroxy-2,3,4,5-tetrahydrodipicolinate + H2O (R10147, EC 4.3.3.7). Catalysed by 4-hydroxy-tetrahydrodipicolinate synthase: dapA (RB602_11505).
4) (2S,4S)-4-Hydroxy-2,3,4,5-tetrahydrodipicolinate <=> 2,3,4,5-Tetrahydrodipicolinate. 2,3,4,5-Tetrahydrodipicolinate + NAD+ + H2O <=> (2S,4S)-4-Hydroxy-2,3,4,5-tetrahydrodipicolinate + NADH + H+ (R04198, EC 1.17.1.8). Catalysed by 4-hydroxy-tetrahydrodipicolinate reductase: dapB (RB602_14445). Alternatively: 2,3,4,5-Tetrahydrodipicolinate + NADP+ + H2O <=> (2S,4S)-4-Hydroxy-2,3,4,5-tetrahydrodipicolinate + NADPH + H+ (R04199, EC 1.17.1.8). Catalysed by 4-hydroxy-tetrahydrodipicolinate reductase: dapB.
5) 2,3,4,5-Tetrahydrodipicolinate <=> LL-2,6-Diaminoheptanedioate. Reaction R07613.
6) LL-2,6-Diaminoheptanedioate <=> meso-2,6-Diaminoheptanedioate (R02735, EC 5.1.1.7). Catalysed by diaminopimelate epimerase: dapF (RB602_07440).
7) meso-2,6-Diaminoheptanedioate <=> L-Lysine. meso-2,6-Diaminoheptanedioate <=> L-Lysine + CO2 (R00451, EC 4.1.1.20). Catalysed by diaminopimelate decarboxylase: lysA (RB602_05760).

C5 isoprenoid biosynthesis, non-mevalonate pathway (module M00096, partly present):
1) D-Glyceraldehyde 3-phosphate + Pyruvate <=> 1-Deoxy-D-xylulose 5-phosphate. Pyruvate + D-Glyceraldehyde 3-phosphate <=> 1-Deoxy-D-xylulose 5-phosphate + CO2 (R05636, EC 2.2.1.7). Catalysed by 1-deoxy-D-xylulose-5-phosphate synthase: dxs (RB602_02520).
2) 1-Deoxy-D-xylulose 5-phosphate <=> 2-C-Methyl-D-erythritol 4-phosphate. Reaction R05688.
3) 2-C-Methyl-D-erythritol 4-phosphate <=> 4-(Cytidine 5'-diphospho)-2-C-methyl-D-erythritol. Reaction R05633.
4) 4-(Cytidine 5'-diphospho)-2-C-methyl-D-erythritol <=> 2-Phospho-4-(cytidine 5'-diphospho)-2-C-methyl-D-erythritol. 4-(Cytidine 5'-diphospho)-2-C-methyl-D-erythritol + ATP <=> 2-Phospho-4-(cytidine 5'-diphospho)-2-C-methyl-D-erythritol + ADP (R05634, EC 2.7.1.148). Catalysed by 4-diphosphocytidyl-2-C-methyl-D-erythritol kinase: RB602_08825.
5) 2-Phospho-4-(cytidine 5'-diphospho)-2-C-methyl-D-erythritol <=> 2-C-Methyl-D-erythritol 2,4-cyclodiphosphate. Reaction R05637.
6) 2-C-Methyl-D-erythritol 2,4-cyclodiphosphate <=> 1-Hydroxy-2-methyl-2-butenyl 4-diphosphate. 2-C-Methyl-D-erythritol 2,4-cyclodiphosphate + 2 Reduced ferredoxin <=> 1-Hydroxy-2-methyl-2-butenyl 4-diphosphate + H2O + 2 Oxidized ferredoxin (R08689, EC 1.17.7.1). Catalysed by (E)-4-hydroxy-3-methylbut-2-enyl-diphosphate synthase: ispG (RB602_05585). Alternatively: 1-Hydroxy-2-methyl-2-butenyl 4-diphosphate + H2O + Oxidized flavodoxin <=> 2-C-Methyl-D-erythritol 2,4-cyclodiphosphate + Reduced flavodoxin (R10859, EC 1.17.7.3). Catalysed by (E)-4-hydroxy-3-methylbut-2-enyl-diphosphate synthase: ispG.
7) 1-Hydroxy-2-methyl-2-butenyl 4-diphosphate <=> Isopentenyl diphosphate. 1-Hydroxy-2-methyl-2-butenyl 4-diphosphate + 2 Reduced ferredoxin + 2 H+ <=> Isopentenyl diphosphate + 2 Oxidized ferredoxin + H2O (R05884, EC 1.17.7.4). Catalysed by 4-hydroxy-3-methylbut-2-en-1-yl diphosphate reductase: ispH (RB602_12240).
8) Isopentenyl diphosphate <=> Dimethylallyl diphosphate. Reaction R01123.

Ornithine-ammonia cycle (module M00978, partly present):
1) Ammonia <=> L-Glutamine. ATP + L-Glutamate + Ammonia <=> ADP + Orthophosphate + L-Glutamine (R00253, EC 6.3.1.2). Catalysed by glutamine synthetase: glnA (RB602_05255).
2) L-Glutamine <=> Carbamoyl phosphate. 2 ATP + L-Glutamine + HCO3- + H2O <=> 2 ADP + Orthophosphate + L-Glutamate + Carbamoyl phosphate (R00575, EC 6.3.5.5). Catalysed by carbamoyl-phosphate synthase large subunit: carB (RB602_09505); carbamoyl-phosphate synthase small subunit: carA (RB602_09525).
3) Carbamoyl phosphate <=> L-Citrulline. Carbamoyl phosphate + L-Ornithine <=> Orthophosphate + L-Citrulline (R01398, EC 2.1.3.3). Catalysed by ornithine carbamoyltransferase: argF (RB602_03440).
4) L-Citrulline <=> N-(L-Arginino)succinate. Reaction R01954.
5) N-(L-Arginino)succinate <=> L-Arginine. N-(L-Arginino)succinate <=> Fumarate + L-Arginine (R01086, EC 4.3.2.1). Catalysed by argininosuccinate lyase: argH (RB602_05750).
6) L-Arginine <=> CO2 + Ammonia. Reaction R13308.

Further reactions:
* Acetyl-CoA <=> Acetoacetyl-CoA. 2 Acetyl-CoA <=> CoA + Acetoacetyl-CoA (R00238, EC 2.3.1.9). Catalysed by acetyl-CoA C-acetyltransferase: RB602_03790, RB602_06085.
* Glycine <=> L-Serine. 5,10-Methylenetetrahydrofolate + Glycine + H2O <=> Tetrahydrofolate + L-Serine (R00945, EC 2.1.2.1). Catalysed by glycine hydroxymethyltransferase: glyA (RB602_04520).
* Glycine <=> Ammonia. Glycine + Tetrahydrofolate + NAD+ <=> 5,10-Methylenetetrahydrofolate + Ammonia + CO2 + NADH + H+ (R01221, EC 1.4.1.27). Catalysed by glycine cleavage system P protein (glycine dehydrogenase) subunit 1: gcvPA (RB602_10045); dihydrolipoyl dehydrogenase: lpdA (RB602_05940), lpdA (RB602_09090); glycine cleavage system T protein (aminomethyltransferase): gcvT (RB602_10060); glycine cleavage system H protein: gcvH (RB602_10055).
* GTP <=> 2,5-Diamino-6-(5-phospho-D-ribosylamino)pyrimidin-4(3H)-one. GTP + 4 H2O <=> Formate + 2,5-Diamino-6-(5-phospho-D-ribosylamino)pyrimidin-4(3H)-one + 2 Orthophosphate (R00425, EC 3.5.4.25). Catalysed by GTP cyclohydrolase II: ribA (RB602_00255); 3,4-dihydroxy 2-butanone 4-phosphate synthase / GTP cyclohydrolase II: ribB (RB602_01425).
* 2,5-Diamino-6-(5-phospho-D-ribosylamino)pyrimidin-4(3H)-one <=> 5-Amino-6-(5'-phosphoribosylamino)uracil. 2,5-Diamino-6-(5-phospho-D-ribosylamino)pyrimidin-4(3H)-one + H2O <=> 5-Amino-6-(5'-phosphoribosylamino)uracil + Ammonia (R03459, EC 3.5.4.26). Catalysed by diaminohydroxyphosphoribosylaminopyrimidine deaminase / 5-amino-6-(5-phosphoribosylamino)uracil reductase: ribD (RB602_01435).
* 5-Amino-6-(5'-phosphoribosylamino)uracil <=> 5-Amino-6-(5'-phospho-D-ribitylamino)uracil. 5-Amino-6-(5'-phospho-D-ribitylamino)uracil + NADP+ <=> 5-Amino-6-(5'-phosphoribosylamino)uracil + NADPH + H+ (R03458, EC 1.1.1.193). Catalysed by diaminohydroxyphosphoribosylaminopyrimidine deaminase / 5-amino-6-(5-phosphoribosylamino)uracil reductase: ribD.
* D-Ribulose 5-phosphate <=> L-3,4-Dihydroxybutan-2-one 4-phosphate. D-Ribulose 5-phosphate <=> L-3,4-Dihydroxybutan-2-one 4-phosphate + Formate (R07281, EC 4.1.99.12). Catalysed by 3,4-dihydroxy 2-butanone 4-phosphate synthase / GTP cyclohydrolase II: ribB.
* 5-Amino-6-(1-D-ribitylamino)uracil + L-3,4-Dihydroxybutan-2-one 4-phosphate <=> 6,7-Dimethyl-8-(D-ribityl)lumazine. 5-Amino-6-(1-D-ribitylamino)uracil + L-3,4-Dihydroxybutan-2-one 4-phosphate <=> 6,7-Dimethyl-8-(D-ribityl)lumazine + 2 H2O + Orthophosphate (R04457, EC 2.5.1.78). Catalysed by 6,7-dimethyl-8-ribityllumazine synthase: ribH (RB602_01420).
* 4-Hydroxybenzoate + all-trans-Polyprenyl diphosphate <=> 4-Hydroxy-3-polyprenylbenzoate. all-trans-Polyprenyl diphosphate + 4-Hydroxybenzoate <=> 4-Hydroxy-3-polyprenylbenzoate + Diphosphate (R05000, EC 2.5.1.39). Catalysed by 4-hydroxybenzoate polyprenyltransferase: ubiA (RB602_14320).
* 2-Polyprenyl-6-hydroxyphenol <=> 2-Polyprenyl-6-methoxyphenol. 2-Polyprenyl-6-hydroxyphenol + S-Adenosyl-L-methionine <=> 2-Polyprenyl-6-methoxyphenol + S-Adenosyl-L-homocysteine (R08769, EC 2.1.1.222). Catalysed by 2-polyprenyl-6-hydroxyphenyl methylase / 3-demethylubiquinone-9 3-methyltransferase: ubiG (RB602_13970).
* 3-Demethylubiquinol <=> Ubiquinol. S-Adenosyl-L-methionine + 3-Demethylubiquinol <=> S-Adenosyl-L-homocysteine + Ubiquinol (R12657, EC 2.1.1.64). Catalysed by 2-polyprenyl-6-hydroxyphenyl methylase / 3-demethylubiquinone-9 3-methyltransferase: ubiG.
* Glycine <=> 5-Aminolevulinate. Succinyl-CoA + Glycine <=> 5-Aminolevulinate + CoA + CO2 (R00830, EC 2.3.1.37). Catalysed by 5-aminolevulinate synthase: hemA (RB602_11905).
* Indoleglycerol phosphate <=> Indole. Indoleglycerol phosphate <=> Indole + D-Glyceraldehyde 3-phosphate (R02340, EC 4.2.1.20). Catalysed by tryptophan synthase alpha chain: trpA.
* L-Methionine <=> S-Adenosyl-L-methionine. Orthophosphate + Diphosphate + S-Adenosyl-L-methionine <=> ATP + L-Methionine + H2O (R00177, EC 2.5.1.6). Catalysed by S-adenosylmethionine synthetase: metK (RB602_02815).
* L-Serine <=> O-Acetyl-L-serine. L-Serine + Acetyl-CoA <=> O-Acetyl-L-serine + CoA (R00586, EC 2.3.1.30). Catalysed by serine O-acetyltransferase: epsC (RB602_10295).
* 3-Methyl-2-oxobutanoic acid <=> 2-Dehydropantoate. 5,10-Methylenetetrahydrofolate + 3-Methyl-2-oxobutanoic acid + H2O <=> Tetrahydrofolate + 2-Dehydropantoate (R01226, EC 2.1.2.11). Catalysed by 3-methyl-2-oxobutanoate hydroxymethyltransferase: panB (RB602_11150).
* (R)-Pantoate + beta-Alanine <=> Pantothenate. ATP + (R)-Pantoate + beta-Alanine <=> AMP + Diphosphate + Pantothenate (R02473, EC 6.3.2.1). Catalysed by pantoate--beta-alanine ligase: panC (RB602_00445).
* L-Homoserine <=> O-Phospho-L-homoserine. ATP + L-Homoserine <=> ADP + O-Phospho-L-homoserine (R01771, EC 2.7.1.39). Catalysed by homoserine kinase type II: thrB (RB602_12245).
* O-Phospho-L-homoserine <=> L-Threonine. O-Phospho-L-homoserine + H2O <=> L-Threonine + Orthophosphate (R01466, EC 4.2.3.1). Catalysed by threonine synthase: thrC (RB602_04640).
* gamma-Carotene <=> 1'-Hydroxy-gamma-carotene. gamma-Carotene + H2O <=> 1'-Hydroxy-gamma-carotene (R07516, EC 4.2.1.131). Catalysed by carotenoid 1,2-hydratase: RB602_11730.
* delta-Carotene <=> alpha-Carotene (R06962, EC 5.5.1.19). Catalysed by lycopene beta-cyclase: crtY.
* Phenylpyruvate <=> L-Phenylalanine. L-Phenylalanine + 2-Oxoglutarate <=> Phenylpyruvate + L-Glutamate (R00694, EC 2.6.1.57, 2.6.1.9). Catalysed by histidinol-phosphate aminotransferase: hisC; aromatic-amino-acid transaminase: RB602_01405.
* Prephenate <=> L-Arogenate. Oxaloacetate + L-Arogenate <=> L-Aspartate + Prephenate (R01731, EC 2.6.1.57). Catalysed by aromatic-amino-acid transaminase: RB602_01405.
* L-Histidine => Hercynine. L-Histidine + 3 S-Adenosyl-L-methionine + H+ <=> Hercynine + 3 S-Adenosyl-L-homocysteine (R01169, EC 2.1.1.44). Catalysed by L-histidine Nalpha-methyltransferase: egtD (RB602_03640).
* trans,trans-Farnesyl diphosphate <=> di-trans,poly-cis-Undecaprenyl diphosphate. trans,trans-Farnesyl diphosphate + 8 Isopentenyl diphosphate <=> di-trans,poly-cis-Undecaprenyl diphosphate + 8 Diphosphate (R06447, EC 2.5.1.31). Catalysed by undecaprenyl diphosphate synthase: uppS (RB602_10795).
* Acyl-carrier protein + Malonyl-CoA <=> Malonyl-[acyl-carrier protein]. Malonyl-CoA + Acyl-carrier protein <=> CoA + Malonyl-[acyl-carrier protein] (R01626, EC 2.3.1.39). Catalysed by [acyl-carrier-protein] S-malonyltransferase: fabD (RB602_07600).
* Acetyl-CoA <=> Malonyl-CoA. ATP + Acetyl-CoA + HCO3- <=> ADP + Orthophosphate + Malonyl-CoA (R00742, EC 6.4.1.2). Catalysed by acetyl-CoA carboxylase carboxyl transferase subunit beta: accD (RB602_08140).
* Acetate <=> Acetyl-CoA. ATP + Acetate + CoA <=> AMP + Diphosphate + Acetyl-CoA (R00235, EC 6.2.1.1). Catalysed by acetyl-CoA synthetase: acs (RB602_14060).
* Malonyl-CoA <=> Dodecanoyl-[acyl-carrier protein]. Malonyl-CoA + Acetyl-CoA <=> Dodecanoyl-[acyl-carrier protein] (R11671). Catalysed by 3-oxoacyl-[acyl-carrier protein] reductase: RB602_07235; enoyl-[acyl-carrier protein] reductase I: fabI (RB602_10545), fabI (RB602_14495); [acyl-carrier-protein] S-malonyltransferase: fabD.
